# beta-Alanine metabolism - Mesorhizobium sp. WSM4904
KEGG pathway mews00410
Organism: Mesorhizobium sp. WSM4904 (Prokaryotes > Bacteria > Alphaproteobacteria > Mesorhizobium)
Genes are placed on KEGG's reference pathway by orthology. The organism may not use every step.
Only part of this genome's gene assignments is listed here.
Class: Metabolism > Metabolism of other amino acids

## Reactions
Propenoyl-CoA <=> 3-Hydroxypropionyl-CoA. 3-Hydroxypropionyl-CoA <=> Propenoyl-CoA + H2O (R03045, EC 4.2.1.17). Catalysed by 3-hydroxyacyl-CoA dehydrogenase / enoyl-CoA hydratase / 3-hydroxybutyryl-CoA epimerase: QAZ47_31880.
beta-Alanine => Pantothenate. ATP + (R)-Pantoate + beta-Alanine <=> AMP + Diphosphate + Pantothenate (R02473, EC 6.3.2.1). Catalysed by pantoate--beta-alanine ligase: panC (QAZ47_07185), panC (QAZ47_21845).
5,6-Dihydrouracil <=> Uracil. 5,6-Dihydrouracil + NAD+ <=> Uracil + NADH + H+ (R00977, EC 1.3.1.1). Catalysed by dihydropyrimidine dehydrogenase (NAD+) subunit PreA: preA (QAZ47_16155).
5,6-Dihydrouracil <=> 3-Ureidopropionate. 5,6-Dihydrouracil + H2O <=> 3-Ureidopropionate (R02269, EC 3.5.2.2). Catalysed by dihydropyrimidinase: hydA (QAZ47_16200).
3-Aminopropanal => beta-Alanine. 3-Aminopropanal + NAD+ + H2O <=> beta-Alanine + NADH + H+ (R00904, EC 1.2.1.3). Catalysed by aldehyde dehydrogenase (NAD+): QAZ47_02105.
4-Aminobutyraldehyde => 4-Aminobutanoate. 4-Aminobutyraldehyde + NAD+ + H2O <=> 4-Aminobutanoate + NADH + H+ (R02549, EC 1.2.1.3). Catalysed by aldehyde dehydrogenase (NAD+): QAZ47_02105.

## Modules complete in this genome
Pyrimidine degradation, uracil => beta-alanine, thymine => 3-aminoisobutanoate (M00046)
